AGORA2 Salmonella enterica subsp enterica serovar Montevideo str CT 02035278: Cell wall biosynthesis
Organism: Salmonella enterica subsp enterica serovar Montevideo str CT 02035278
35 reactions and 21 genes.

reaction | equation | compartment | EC | gene rule | PMID
Ethanolamine ammonia-lyase | Ethanolamine → Acetaldehyde + Ammonium | cytosol | 4.3.1.7 | SEEM5278_RS45395 or SEEM5278_RS45390 | -
glucosamine-1-phosphate N-acetyltransferase | Acetyl-CoA + D-Glucosamine 1-phosphate → N-Acetyl-D-glucosamine 1-phosphate + Coenzyme A + proton | cytosol | 2.3.1.157 | 984240.3.1370_5_4.peg | -
glutamine synthetase (uaaAgld) | ATP + Ammonium + Undecaprenyl-diphospho-N-acetylmuramoyl-(N-acetylglucosamine)-L-alanyl-D-glutamyl-L-lysyl-D-alanyl-D-alanine → ADP + proton + hydrogenphosphate + Undecaprenyl-diphospho-N-acetylmuramoyl-(N-acetylglucosamine)-L-alanyl-D-glutaminyl-L-lysyl-D-alanyl-D-alanine | cytosol | 6.3.1.2 | SEEM5278_RS41490 | -
Hexadecanoyl(palmitoyl)-glycerol-3-phosphate O-acyltransferase | Glycerol 3-phosphate + fa6coa,Iso-C16:0 CoA Isohexadecanoyl-CoA ⇌ 1-hexadecanoyl-sn-glycerol 3-phosphate + Coenzyme A | cytosol | - | SEEM5278_RS28115 or (unknown gene and SEEM5278_RS36465) | -
phosphoglucosamine mutase | D-Glucosamine 1-phosphate ⇌ D-Glucosamine 6-phosphate | cytosol | 5.4.2.10 | 984240.3.1237_3.peg | -
Stearoyl-glycerol-3-phosphate O-acyltransferase | Glycerol 3-phosphate + Stearoyl-CoA (n-C18:0CoA) → 1-octadecanoyl-sn-glycerol 3-phosphate + Coenzyme A | cytosol | - | SEEM5278_RS28115 or (unknown gene and SEEM5278_RS36465) | -
Tetradecanoyl-CoA(myristoyl)-glycerol-3-phosphate O-acyltransferase | Glycerol 3-phosphate + Tetradecanoyl-CoA (n-C14:0CoA) ⇌ 1-tetradecanoyl-sn-glycerol 3-phosphate + Coenzyme A | cytosol | - | SEEM5278_RS28115 or (unknown gene and SEEM5278_RS36465) | -
dTDP-4-amino-4,6-dideoxy-D-glucose transaminase | dTDP-4-dehydro-6-deoxy-alpha-D-glucose(2-) + L-glutamate → 2-Oxoglutarate + dTDP-4-amino-4,6-dideoxy-D-galactose | cytosol | 2.6.1.59 | SEEM5278_RS31380 | -
dTDP-4-amino-4,6-dideoxy-D-glucose acetyltransferase | Acetyl-CoA + dTDP-4-amino-4,6-dideoxy-D-galactose → Coenzyme A + dTDP-4-acetamido-4,6-dideoxy-D-galactose + proton | cytosol | 2.3.1.210 | SEEM5278_RS31375 | -
DTDP-4-Dehydrorhamnose 3, 5-Epimerase | dTDP-4-dehydro-6-deoxy-alpha-D-glucose(2-) → dTDP-4-dehydro-6-deoxy-L-mannose(2-) | cytosol | 5.1.3.13 | - | -
myristoyl-lipoteichoic acid synthesis (n=24), linked, N-acetylglucosamine substituted | Myristoyllipoteichoic acid (n=24), linked, unsubstituted + 24 UDP-N-acetyl-alpha-D-glucosamine(2-) ⇌ 24 proton + Myristoyllipoteichoic acid (n=24), linked, N-acetyl-D-glucosamine + 24 UDP | cytosol | 2.7.8.- | SEEM5278_RS31345 | -
palmitoyl-lipoteichoic acid synthesis (n=24), linked, N-acetylglucosamine substituted | Palmitoyllipoteichoic acid (n=24), linked, unsubstituted + 24 UDP-N-acetyl-alpha-D-glucosamine(2-) ⇌ 24 proton + Palmitoyllipoteichoic acid (n=24), linked, N-acetyl-D-glucosamine + 24 UDP | cytosol | 2.7.8.- | SEEM5278_RS31345 | -
stearoyl-lipoteichoic acid synthesis (n=24), linked, N-acetylglucosamine substituted | Stearoyllipoteichoic acid (n=24), linked, unsubstituted + 24 UDP-N-acetyl-alpha-D-glucosamine(2-) ⇌ 24 proton + Stearoyllipoteichoic acid (n=24), linked, N-acetyl-D-glucosamine + 24 UDP | cytosol | 2.7.8.- | SEEM5278_RS31345 | -
anteisopentadecanoyl-lipoteichoic acid synthesis (n=24), linked, N-acetylglucosamine substituted | Anteisopentadecanoyllipoteichoic acid (n=24), linked, unsubstituted + 24 UDP-N-acetyl-alpha-D-glucosamine(2-) ⇌ Anteisopentadecanoyllipoteichoic acid (n=24), linked, N-acetyl-D-glucosamine + 24 proton + 24 UDP | cytosol | 2.7.8.- | SEEM5278_RS31345 | -
anteisoheptadecanoyl-lipoteichoic acid synthesis (n=24), linked, N-acetylglucosamine substituted | Anteisoheptadecanoyllipoteichoic acid (n=24), linked, unsubstituted + 24 UDP-N-acetyl-alpha-D-glucosamine(2-) ⇌ Anteisoheptadecanoyllipoteichoic acid (n=24), linked, N-acetyl-D-glucosamine + 24 proton + 24 UDP | cytosol | 2.7.8.- | SEEM5278_RS31345 | -
isotetradecanoyl-lipoteichoic acid synthesis (n=24), linked, N-acetylglucosamine substituted | Isotetradecanoyllipoteichoic acid (n=24), linked, unsubstituted + 24 UDP-N-acetyl-alpha-D-glucosamine(2-) ⇌ 24 proton + Isotetradecanoyllipoteichoic acid (n=24), linked, N-acetyl-D-glucosamine + 24 UDP | cytosol | 2.7.8.- | SEEM5278_RS31345 | -
isopentadecanoyl-lipoteichoic acid synthesis (n=24), linked, N-acetylglucosamine substituted | Isopentadecanoyllipoteichoic acid (n=24), linked, unsubstituted + 24 UDP-N-acetyl-alpha-D-glucosamine(2-) ⇌ 24 proton + Isopentadecanoyllipoteichoic acid (n=24), linked, N-acetyl-D-glucosamine + 24 UDP | cytosol | 2.7.8.- | SEEM5278_RS31345 | -
isohexadecanoyl-lipoteichoic acid synthesis (n=24), linked, N-acetylglucosamine substituted | Isohexadecanoyllipoteichoic acid (n=24), linked, unsubstituted + 24 UDP-N-acetyl-alpha-D-glucosamine(2-) ⇌ 24 proton + Isohexadecanoyllipoteichoic acid (n=24), linked, N-acetyl-D-glucosamine + 24 UDP | cytosol | 2.7.8.- | SEEM5278_RS31345 | -
isoheptadecanoyl-lipoteichoic acid synthesis (n=24), linked, N-acetylglucosamine substituted | Isoheptadecanoyllipoteichoic acid (n=24), linked, unsubstituted + 24 UDP-N-acetyl-alpha-D-glucosamine(2-) ⇌ 24 proton + Isoheptadecanoyllipoteichoic acid (n=24), linked, N-acetyl-D-glucosamine + 24 UDP | cytosol | 2.7.8.- | SEEM5278_RS31345 | -
UDP-N-acetylenolpyruvoylglucosamine reductase | proton + Nicotinamide adenine dinucleotide phosphate - reduced + UDP-N-acetyl-3-O-(1-carboxyvinyl)-D-glucosamine → Nicotinamide adenine dinucleotide phosphate + UDP-N-acetylmuramate | cytosol | 1.1.1.158 | SEEM5278_RS27585 | -
UDP-N-acetylmuramoyl-L-alanine synthetase | L-alanine + ATP + UDP-N-acetylmuramate → ADP + proton + hydrogenphosphate + UDP-N-acetylmuramoyl-L-alanine | cytosol | 6.3.2.8 | SEEM5278_RS39010 | -
UDP-N-acetylmuramoyl-L-alanyl-D-glutamate synthetase | ATP + D-Glutamate + UDP-N-acetylmuramoyl-L-alanine → ADP + proton + hydrogenphosphate + UDP-N-acetylmuramoyl-L-alanyl-D-glutamate | cytosol | 6.3.2.9 | SEEM5278_RS38995 | -
UDP-N-acetylmuramoyl-L-alanyl-D-glutamyl-meso-2,6-diaminopimelate synthetase | meso-2,6-Diaminoheptanedioate + ATP + UDP-N-acetylmuramoyl-L-alanyl-D-glutamate → ADP + proton + hydrogenphosphate + UDP-N-acetylmuramoyl-L-alanyl-D-gamma-glutamyl-meso-2,6-diaminopimelate | cytosol | 6.3.2.13 | SEEM5278_RS38980 | -
UDP-N-acetylmuramoyl-L-alanyl-D-glutamyl-meso-2,6-diaminopimeloyl-D-alanyl-D-alanine synthetase | D-Alanyl-D-alanine + ATP + UDP-N-acetylmuramoyl-L-alanyl-D-gamma-glutamyl-meso-2,6-diaminopimelate → ADP + proton + hydrogenphosphate + UDP-N-acetylmuramoyl-L-alanyl-D-glutamyl-meso-2,6-diaminopimeloyl-D-alanyl-D-alanine | cytosol | 6.3.2.15 | - | -
phospho-N-acetylmuramoyl-pentapeptide-transferase (meso-2,6-diaminopimelate) | Undecaprenyl phosphate + UDP-N-acetylmuramoyl-L-alanyl-D-glutamyl-meso-2,6-diaminopimeloyl-D-alanyl-D-alanine → Undecaprenyl-diphospho-N-acetylmuramoyl-L-alanyl-D-glutamyl-meso-2,6-diaminopimeloyl-D-alanyl-D-alanine + UMP | cytosol | 2.7.8.13 | SEEM5278_RS38990 | -
UDP-N-acetylglucosamine-N-acetylmuramyl-(pentapeptide)pyrophosphoryl-undecaprenol N-acetylglucosamine transferase | UDP-N-acetyl-alpha-D-glucosamine(2-) + Undecaprenyl-diphospho-N-acetylmuramoyl-L-alanyl-D-glutamyl-meso-2,6-diaminopimeloyl-D-alanyl-D-alanine → proton + Undecaprenyl-diphospho-N-acetylmuramoyl-(N-acetylglucosamine)-L-ala-D-glu-meso-2,6-diaminopimeloyl-D-ala-D-ala + UDP | cytosol | 2.4.1.227 | SEEM5278_RS39005 | -
glutamine synthetase (uaagmda) | ATP + Ammonium + Undecaprenyl-diphospho-N-acetylmuramoyl-(N-acetylglucosamine)-L-ala-D-glu-meso-2,6-diaminopimeloyl-D-ala-D-ala → ADP + proton + hydrogenphosphate + Undecaprenyl-diphospho-N-acetylmuramoyl-(N-acetylglucosamine)-L-alanyl-D-glutaminyl-meso-2,6-diaminopimeloyl-D-alanyl-D-alanine | cytosol | 6.3.1.2 | SEEM5278_RS41490 | -
Peptidoglycan subunit synthesis | Peptidoglycan polymer (n-1 subunits) + proton + Undecaprenyl-diphospho-N-acetylmuramoyl-(N-acetylglucosamine)-L-ala-D-glu-meso-2,6-diaminopimeloyl-D-ala-D-ala → Peptidoglycan polymer (n subunits) + Carbon dioxide + Undecaprenyl diphosphate | cytosol | - | SEEM5278_RS39340 or SEEM5278_RS30105 | -
undecaprenyl-diphosphatase | Water + Undecaprenyl diphosphate → proton + hydrogenphosphate + Undecaprenyl phosphate | cytosol | 3.6.1.27 | SEEM5278_RS36455 | -
UDP-N-acetylglucosamine:undecaprenylphosphate N-acetylglucosamine -1-phosphate transferase | UDP-N-acetyl-alpha-D-glucosamine(2-) + Undecaprenyl phosphate → UMP + Undecaprenyl diphospho N-acetyl-glucosamine | cytosol | 2.7.8.33 | SEEM5278_RS31345 | -
phospho-N-acetylmuramoyl-pentapeptide-transferase (gamma-glutamate) | UDP-N-acetylmuramoyl-L-alanyl-gamma-D-glutamyl-L-lysyl-D-alanyl-D-alanine + Undecaprenyl phosphate → Undecaprenyl-diphospho-N-acetylmuramoyl-L-alanyl-gamma-D-glutamyl-L-lysyl-D-alanyl-D-alanine + UMP | cytosol | 2.7.8.13 | SEEM5278_RS38990 | -
UDP-N-acetylglucosamine-N-acetylmuramyl-(pentapeptide)pyrophosphoryl-undecaprenol N-acetylglucosamine transferase | Undecaprenyl-diphospho-N-acetylmuramoyl-L-alanyl-gamma-D-glutamyl-L-lysyl-D-alanyl-D-alanine + UDP-N-acetyl-alpha-D-glucosamine(2-) → proton + Undecaprenyl-diphospho-N-acetylmuramoyl-(N-acetylglucosamine)-L-alanyl-gamma-D-glutamyl-L-lysyl-D-alanyl-D-alanine + UDP | cytosol | 2.4.1.227 | SEEM5278_RS39005 | -
glutamine synthetase (uaaGgla) | ATP + Ammonium + Undecaprenyl-diphospho-N-acetylmuramoyl-(N-acetylglucosamine)-L-alanyl-gamma-D-glutamyl-L-lysyl-D-alanyl-D-alanine → ADP + proton + hydrogenphosphate + Undecaprenyl-diphospho-N-acetylmuramoyl-(N-acetylglucosamine)-L-alanyl-D-isoglutaminyl-L-lysyl-D-alanyl-D-alanine | cytosol | 6.3.1.2 | SEEM5278_RS41490 | -
Undecaprenyl diphosphate synthase | Farnesyl diphosphate + 8 Isopentenyl diphosphate → 8 Diphosphate + Undecaprenyl diphosphate | cytosol | 2.5.1.31 | SEEM5278_RS39450 | -
URFGTT | 2-Octaprenyl-6-methoxy-1,4-benzoquinone + S-Adenosyl-L-methionine → 2-Octaprenyl-3-methyl-6-methoxy-1,4-benzoquinone + S-Adenosyl-L-homocysteine + proton | cytosol | 2.1.1.- | 984240.3.4693_13.peg | -

Genes: SEEM5278_RS31345, SEEM5278_RS45395, SEEM5278_RS45390, 984240.3.1370_5_4.peg, SEEM5278_RS41490, SEEM5278_RS28115, SEEM5278_RS36465, SEEM5278_RS38990, SEEM5278_RS39340, SEEM5278_RS30105, 984240.3.1237_3.peg, SEEM5278_RS31375, SEEM5278_RS31380, SEEM5278_RS38980, SEEM5278_RS39005, SEEM5278_RS38995, SEEM5278_RS39010, SEEM5278_RS27585, SEEM5278_RS36455, SEEM5278_RS39450, 984240.3.4693_13.peg